iYali4_cobra (edkerk/YarrowiaLipolytica-GEM): Pantothenate and CoA biosynthesis
Organism: Yarrowia lipolytica CLIB122
12 reactions and 10 genes.

1. 2-dehydropantoate 2-reductase (19), EC 1.1.1.169
   H+ + NADPH + 2-dehydropantoate -> NADP(+) + (R)-pantoate  (cytoplasm)
   Genes: YALI0F20900g

2. pantothenate synthase (843), EC 6.3.2.1
   (R)-pantoate + ATP + beta-alanine -> H+ + AMP + diphosphate + (R)-pantothenate  (cytoplasm)
   Genes: YALI0B06006g

3. pantothenate kinase (842), EC 2.7.1.33
   ATP + (R)-pantothenate -> H+ + ADP + (R)-4'-phosphopantothenic acid  (cytoplasm)
   Genes: YALI0D25476g

4. phosphopantothenate-cysteine ligase (905), EC 6.3.2.5
   CTP + L-cysteine + (R)-4'-phosphopantothenic acid -> H+ + CMP + diphosphate + N-[(R)-4-phosphonopantothenoyl]-L-cysteine  (cytoplasm)
   Genes: YALI0C06996g

5. phosphopantothenoylcysteine decarboxylase (906), EC 4.1.1.36
   H+ + N-[(R)-4-phosphonopantothenoyl]-L-cysteine -> CO2 + pantetheine 4'-phosphate  (cytoplasm)
   Genes: YALI0E06413g and YALI0C06281g

6. pantetheine-phosphate adenylyltransferase (841), EC 2.7.7.3
   H+ + ATP + pantetheine 4'-phosphate -> diphosphate + 3'-dephospho-CoA  (cytoplasm)
   Genes: YALI0D19426g

7. dephospho-CoA kinase (1736), EC 2.7.1.24
   ATP + 3'-dephospho-CoA -> H+ + CoA + ADP  (cytoplasm)
   Genes: YALI0F09625g

8. 3-methyl-2-oxobutanoate hydroxymethyltransferase (63), EC 2.1.2.11
   H2O + 3-methyl-2-oxobutanoate + 5,10-methylenetetrahydrofolate -> 2-dehydropantoate + THF  (mitochondrion)
   Genes: YALI0B18898g

9. acetohydroxy acid isomeroreductase (96), EC 1.1.1.86
   H+ + 2-acetyllactic acid + NADPH -> (R)-2,3-dihydroxy-3-methylbutanoate + NADP(+)  (mitochondrion)
   Genes: YALI0D03135g

10. dephospho-CoA kinase (334), EC 2.7.1.24
   ATP + 3'-dephospho-CoA -> H+ + CoA + ADP  (mitochondrion)
   Genes: YALI0F09625g

11. ATP:pantothenate 4'-phosphotransferase (iYL0472), EC 2.7.1.33
   ATP + pantetheine -> H+ + ADP + pantetheine 4'-phosphate  (cytoplasm)
   Genes: YALI0D25476g

12. ATP:pantothenate 4'-phosphotransferase (iYL0477), EC 2.7.1.33
   ATP + N-pantothenoylcysteine -> H+ + ADP + N-[(R)-4-phosphonopantothenoyl]-L-cysteine  (cytoplasm)
   Genes: YALI0D25476g